NP_bin_55_pep (JianfengLiu1/Biohydrogen_GEMs_iMeta): Arginine and proline metabolism
Organism: an organism or community that the file does not name
12 reactions and 8 genes.
The model file names no subsystems; reactions are grouped by the subsystem or pathway that their identifiers have in BiGG, VMH, KEGG or MetaCyc, so a group may be only a fragment of its pathway.

reaction | equation | compartment | EC | gene rule | PMID
Aminopeptidase (pro-gly) | H2O + L-Prolinylglycine => Glycine + L-Proline | cytosol | - | NP_bin_55_GM000275 or NP_bin_55_GM001314 | -
PROR | L-Proline <=> D-Proline + H+ | cytosol | - | NP_bin_55_GM001090 or NP_bin_55_GM001333 | -
Carbamoyl-phosphate synthase (glutamine-hydrolysing) | 2 ATP + L-Glutamine + H2O + Bicarbonate => 2 ADP + Carbamoyl phosphate + L-Glutamate + 2 H+ + Phosphate | cytosol | 6.3.5.5 | NP_bin_55_GM000708 | -
Ornithine carbamoyltransferase | Carbamoyl phosphate + Ornithine <=> L-Citrulline + H+ + Phosphate | cytosol | 2.1.3.3 | NP_bin_55_GM000312 | -
Argininosuccinate synthase | L-Aspartate + ATP + L-Citrulline => AMP + N(omega)-(L-Arginino)succinate + H+ + Diphosphate | cytosol | 6.3.4.5 | NP_bin_55_GM001269 | -
Argininosuccinate lyase | N(omega)-(L-Arginino)succinate <=> L-Arginine + Fumarate | cytosol | 4.3.2.1 | NP_bin_55_GM001268 | -
Acetylornithine transaminase | N2-Acetyl-L-ornithine + 2-Oxoglutarate <=> N-Acetyl-L-glutamate 5-semialdehyde + L-Glutamate | cytosol | 2.6.1.11 | - | -
N-acetyl-g-glutamyl-phosphate reductase | N-Acetyl-L-glutamate 5-semialdehyde + Nicotinamide adenine dinucleotide phosphate + Phosphate <=> N-Acetyl-L-glutamyl 5-phosphate + H+ + Nicotinamide adenine dinucleotide phosphate - reduced | cytosol | 1.2.1.38 | - | -
Glutamate 5-kinase | ATP + L-Glutamate => L-Glutamate 5-phosphate + ADP | cytosol | 2.7.2.11 | - | -
Glutamate 5 semialdehyde dehydrogenase | L-Glutamate 5-phosphate + H+ + Nicotinamide adenine dinucleotide - reduced => L-Glutamate 5-semialdehyde + Nicotinamide adenine dinucleotide + Phosphate | cytosol | 1.2.1.41 | - | -
L-glutamate 5-semialdehyde dehydratase (spontaneous) | L-Glutamate 5-semialdehyde => 1-Pyrroline-5-carboxylate + H2O + H+ | cytosol | - | - | -
Acetylglutamate kinase | N-Acetyl-L-glutamate + ATP => N-Acetyl-L-glutamyl 5-phosphate + ADP | cytosol | 2.7.2.8 | - | -